Phosphonate and phosphinate metabolism - Campylobacter jejuni subsp. jejuni 81116
KEGG pathway cju00440
Organism: Campylobacter jejuni subsp. jejuni 81116 (Prokaryotes > Bacteria > Campylobacterota > Campylobacter)
The steps and any description are KEGG's general ones. This genome's genes are matched to them by orthology.
Class: Metabolism > Metabolism of other amino acids

[Reactions]
  Phosphoenolpyruvate <=> 3-Phosphonopyruvate (R00661, EC 5.4.2.9). Catalysed by phosphoenolpyruvate phosphomutase: C8J_1331.
  3-Phosphonopyruvate => Phosphonoacetaldehyde. 3-Phosphonopyruvate <=> Phosphonoacetaldehyde + CO2 (R04053, EC 4.1.1.82). Catalysed by phosphonopyruvate decarboxylase: C8J_1330.
